Alternate Carbon Metabolism in an organism or community that the file does not name
Subsystem of ML_bin_33_pep (JianfengLiu1/Biohydrogen_GEMs_iMeta), a genome-scale metabolic model of an organism or community that the file does not name. It holds 55 reactions and 35 genes.
The model file names no subsystems; reactions are grouped by the subsystem or pathway that their identifiers have in BiGG, VMH, KEGG or MetaCyc, so a group may be only a fragment of its pathway.

- D-Altronate → 2-Dehydro-3-deoxy-D-gluconate + H2O in the cytosol. Altronate hydrolase (EC 4.2.1.7), no gene assigned.
- 2-Dehydro-3-deoxy-D-gluconate + ATP → 2-Dehydro-3-deoxy-D-gluconate 6-phosphate + ADP + H+ in the cytosol. 2-dehydro-3-deoxygluconokinase (EC 2.7.1.178, 2.7.1.45), encoded by ML_bin_33_GM001075.
- L-Arabinose ⇌ L-Ribulose in the cytosol. L-arabinose isomerase (EC 5.3.1.4, 5.3.1.5), encoded by ML_bin_33_GM001195.
- ATP + L-Ribulose → ADP + H+ + L-Ribulose 5-phosphate in the cytosol. L-ribulokinase (L-ribulose) (EC 2.7.1.16), encoded by ML_bin_33_GM001198.
- L-Ribulose 5-phosphate ⇌ D-Xylulose 5-phosphate in the cytosol. L-ribulose-phosphate 4-epimerase (EC 5.1.3.4), encoded by ML_bin_33_GM001197.
- ATP + Deoxyribose → 2-Deoxy-D-ribose 5-phosphate + ADP + H+ in the cytosol. Deoxyribokinase (EC 2.7.1.15), no gene assigned.
- 2-Deoxy-D-ribose 1-phosphate ⇌ 2-Deoxy-D-ribose 5-phosphate in the cytosol. Phosphopentomutase 2 (deoxyribose) (EC 5.4.2.7), no gene assigned.
- D-tartrate → H2O + Oxaloacetate in the cytosol. D(-)-tartrate dehydratase (EC 4.2.1.81), encoded by ML_bin_33_GM000475.
- D-Fructose 1-phosphate + H2O → D-Fructose + Phosphate in the cytosol. D-fructose 1-phosphate phosphatase, encoded by ML_bin_33_GM000094.
- ATP + D-Fructose → ADP + D-Fructose 6-phosphate + H+ in the cytosol. Hexokinase (D-fructose:ATP) (EC 2.7.1.1, 2.7.1.4), encoded by ML_bin_33_GM001022.
- D-Fructose 6-phosphate + H2O → D-Fructose + Phosphate in the cytosol. D-fructose 6-phosphate phosphatase, encoded by ML_bin_33_GM000094.
- D-Glucose ⇌ D-Fructose in the cytosol. Xylose isomerase (EC 5.3.1.5), encoded by ML_bin_33_GM000576.
- D-Mannose 6-phosphate ⇌ D-Fructose 6-phosphate in the cytosol. Mannose-6-phosphate isomerase (EC 5.3.1.8), encoded by ML_bin_33_GM001751.
- D-Glucosamine 6-phosphate + H2O → D-Fructose 6-phosphate + Ammonium in the cytosol. Glucosamine-6-phosphate deaminase (EC 3.5.99.6), no gene assigned.
- H2O + Melibiose → D-Galactose + D-Glucose in the cytosol. A-galactosidase (melibiose) (EC 3.2.1.22), encoded by ML_bin_33_GM001632.
- ATP + D-Galactose ⇌ ADP + Alpha-D-Galactose 1-phosphate + H+ in the cytosol. Galactokinase (EC 2.7.1.6), no gene assigned.
- Alpha-D-Galactose 1-phosphate + UDPglucose ⇌ D-Glucose 1-phosphate + UDPgalactose in the cytosol. UDPglucose--hexose-1-phosphate uridylyltransferase (EC 2.7.7.12), no gene assigned.
- Maltoheptaose + Phosphate ⇌ D-Glucose 1-phosphate + Maltohexaose in the cytosol. Maltodextrin phosphorylase (maltoheptaose) (EC 2.4.1.1), no gene assigned.
- D-Glucose 1-phosphate ⇌ D-Glucose 6-phosphate in the cytosol. Phosphoglucomutase (EC 5.4.2.2, 5.4.2.5, 5.4.2.8), encoded by ML_bin_33_GM000094.
- H2O + Maltohexaose → D-Glucose + Maltopentaose in the cytosol. Maltodextrin glucosidase (maltohexaose) (EC 3.2.1.20), encoded by ML_bin_33_GM001632.
- H2O + Maltopentaose → D-Glucose + Maltotetraose in the cytosol. Maltodextrin glucosidase (maltopentaose) (EC 3.2.1.20, 3.2.1.74), encoded by ML_bin_33_GM001632.
- H2O + Maltotetraose → D-Glucose + Maltotriose in the cytosol. Maltodextrin glucosidase (maltotetraose), encoded by ML_bin_33_GM001632.
- H2O + Maltotriose → D-Glucose + Maltose in the cytosol. Maltodextrin glucosidase (maltotriose) (EC 3.2.1.20), encoded by ML_bin_33_GM000669 or ML_bin_33_GM001632.
- UDPglucose ⇌ UDPgalactose in the cytosol. UDPglucose 4-epimerase (EC 5.1.3.2), encoded by ML_bin_33_GM000716 or ML_bin_33_GM001885.
- D-Glucuronate ⇌ D-Fructuronate in the cytosol. Glucuronate isomerase (D-glucuronate) (EC 5.3.1.12), encoded by ML_bin_33_GM000884.
- D-Mannonate + Nicotinamide adenine dinucleotide ⇌ D-Fructuronate + H+ + Nicotinamide adenine dinucleotide - reduced in the cytosol. Mannonate oxidoreductase (EC 1.1.1.57), no gene assigned.
- D-Galacturonate ⇌ D-Tagaturonate in the cytosol. Glucuronate isomerase (D-galacturonate) (EC 5.3.1.12), encoded by ML_bin_33_GM000884.
- D-Altronate + Nicotinamide adenine dinucleotide ⇌ H+ + Nicotinamide adenine dinucleotide - reduced + D-Tagaturonate in the cytosol. Tagaturonate reductase (EC 1.1.1.58), no gene assigned.
- 3-Phosphohydroxypyruvate + H2O → Hydroxypyruvate + Phosphate in the cytosol. 3-phosphohydroxypyruvate phosphatase, no gene assigned.
- H+ + Hydroxypyruvate + Nicotinamide adenine dinucleotide - reduced → (R)-Glycerate + Nicotinamide adenine dinucleotide in the cytosol. Hydroxypyruvate reductase (NADH) (EC 1.1.1.26, 1.1.1.29, 1.1.1.81), encoded by ML_bin_33_GM001074 or ML_bin_33_GM001459.
- H+ + Hydroxypyruvate + Nicotinamide adenine dinucleotide phosphate - reduced → (R)-Glycerate + Nicotinamide adenine dinucleotide phosphate in the cytosol. Hydroxypyruvate reductase (NADPH) (EC 1.1.1.79, 1.1.1.81), encoded by ML_bin_33_GM000529 or ML_bin_33_GM001074.
- H2O + Lactose → D-Galactose + D-Glucose in the cytosol. B-galactosidase (EC 3.2.1.108, 3.2.1.23), encoded by ML_bin_33_GM000332 or ML_bin_33_GM000654.
- H+ + L-Lactaldehyde + Nicotinamide adenine dinucleotide - reduced ⇌ (S)-Propane-1,2-diol + Nicotinamide adenine dinucleotide in the cytosol. Lacaldehyde reductase (S-propane-1,2-diol forming) (EC 1.1.1.77), encoded by ML_bin_33_GM000414.
- H2O + Maltoheptaose → D-Glucose + Maltohexaose in the cytosol. Maltodextrin glucosidase (maltoheptaose) (EC 3.2.1.20), encoded by ML_bin_33_GM001632.
- Succinyl-CoA → (S)-Methylmalonyl-CoA in the cytosol. Methylmalonyl-CoA mutase, encoded by ML_bin_33_GM001964.
- H+ + (S)-Methylmalonyl-CoA → CO2 + Propanoyl-CoA in the cytosol. Methylmalonyl-CoA decarboxylase (EC 4.1.1.41, 4.1.1.9), no gene assigned.
- Phosphate + Propanoyl-CoA → Coenzyme A + Propanoyl phosphate in the cytosol. Phosphate acetyltransferase (EC 2.3.1.222, 2.3.1.8), encoded by ML_bin_33_GM000438 or ML_bin_33_GM000592.
- ADP + Propanoyl phosphate ⇌ ATP + Propionate (n-C3:0) in the cytosol. Propionate kinase (EC 2.7.2.15), encoded by ML_bin_33_GM000593.
- ATP + Coenzyme A + Propionate (n-C3:0) → ADP + Phosphate + Propanoyl-CoA in the cytosol. Acetate-CoA ligase (ADP-forming) (EC 6.2.1.13), no gene assigned.
- (R)-Methylmalonyl-CoA ⇌ (S)-Methylmalonyl-CoA in the cytosol. Methylmalonyl-CoA epimerase (EC 5.1.99.1), encoded by ML_bin_33_GM001315.
- Succinyl-CoA → (R)-Methylmalonyl-CoA in the cytosol. Methylmalonyl-CoA mutase (EC 5.4.99.2), encoded by ML_bin_33_GM001964.
- D-Mannonate → 2-Dehydro-3-deoxy-D-gluconate + H2O in the cytosol. D-mannonate hydrolyase (EC 4.2.1.8), no gene assigned.
- 2-Oxobutanoate + Coenzyme A → Formate + Propanoyl-CoA in the cytosol. 2-Oxobutanoate formate lyase (EC 2.3.1.54), encoded by ML_bin_33_GM000443 or ML_bin_33_GM000444.
- ATP + D-Tagatose 6-phosphate → ADP + H+ + D-Tagatose 1,6-biphosphate in the cytosol. Phosphofructokinase (EC 2.7.1.11, 2.7.1.144, 2.7.1.56), encoded by ML_bin_33_GM001535.
- D-Tagatose 1,6-biphosphate ⇌ Dihydroxyacetone phosphate + Glyceraldehyde 3-phosphate in the cytosol. Tagatose-bisphosphate aldolase (EC 4.1.2.40), no gene assigned.
- Dihydroxyacetone phosphate + H2O → Dihydroxyacetone + Phosphate in the cytosol. Alkaline phosphatase (EC 3.1.3.1, 3.1.3.2), encoded by ML_bin_33_GM000094 or ML_bin_33_GM000815.
- D-Mannose 1-phosphate ⇌ D-Mannose 6-phosphate in the cytosol. Phosphomannomutase (EC 5.4.2.8), encoded by ML_bin_33_GM001438 or ML_bin_33_GM001581.
- D-Xylose ⇌ D-Xylulose in the cytosol. Xylose isomerase (EC 5.3.1.5), encoded by ML_bin_33_GM000576.
- ATP + D-Xylulose → ADP + H+ + D-Xylulose 5-phosphate in the cytosol. Xylulokinase (EC 2.7.1.17), encoded by ML_bin_33_GM000577 or ML_bin_33_GM001198.
- Glycerol 3-phosphate + H2O → Glycerol + Phosphate in the cytosol. Glycerol-3-phosphatase (EC 3.1.3.2, 3.1.3.21), encoded by ML_bin_33_GM000425.
- ATP + Glycerol → ADP + Glycerol 3-phosphate + H+ in the cytosol. Glycerol kinase (EC 2.7.1.30), encoded by ML_bin_33_GM001132.
- ATP + D-Gluconate → 6-Phospho-D-gluconate + ADP + H+ in the cytosol. Gluconokinase (EC 2.7.1.12), no gene assigned.
- 6-Phospho-D-gluconate + H2O → D-Gluconate + Phosphate in the cytosol. Phosphogluconate phosphatase, encoded by ML_bin_33_GM000094.
- H2O + Alpha-D-Ribose 5-phosphate → Phosphate + D-Ribose in the cytosol. Ribose 5-phosphate phosphatase, encoded by ML_bin_33_GM000094 or ML_bin_33_GM000425.
- ATP + D-Ribose → ADP + H+ + Alpha-D-Ribose 5-phosphate in the cytosol. Ribokinase (EC 2.7.1.15), encoded by ML_bin_33_GM000364.